One subsystem of E_coli_iJO1366_cytosolic_SCC (ankueken/SCC), a genome-scale metabolic model of Escherichia coli str. K-12 substr. MG1655: 389 reactions and 236 genes (part 2 of 3).

119. Nicotinic acid uptake (periplasm)
   Nicotinate [periplasm] => Nicotinate [cytosol]

120. NMN permease (periplasm)
   NMN [periplasm] => NMN [cytosol]
   Genes: pnuC [b0751]

121. NMN transport via NMN glycohydrolase (periplasm), EC 3.2.2.14
   H2O [cytosol] + NMN [periplasm] => H+ [cytosol] + Nicotinamide [cytosol] + alpha-D-Ribose 5-phosphate [cytosol]

122. Orotate transport via proton symport (2 H) (periplasm)
   2 H+ [periplasm] + Orotate [periplasm] => 2 H+ [cytosol] + Orotate [cytosol]
   Genes: dctA [b3528]

123. phosphatidate transport via ABC system (n-C12:0, periplasm)
   ATP [cytosol] + H2O [cytosol] + 1,2-didodecanoyl-sn-glycerol 3-phosphate [cytosol] => ADP [cytosol] + H+ [cytosol] + Phosphate [cytosol] + 1,2-didodecanoyl-sn-glycerol 3-phosphate [periplasm]
   Genes: msbA [b0914]

124. phosphatidate transport via ABC system (n-C14:0, periplasm)
   ATP [cytosol] + H2O [cytosol] + 1,2-ditetradecanoyl-sn-glycerol 3-phosphate [cytosol] => ADP [cytosol] + H+ [cytosol] + Phosphate [cytosol] + 1,2-ditetradecanoyl-sn-glycerol 3-phosphate [periplasm]
   Genes: msbA [b0914]

125. phosphatidate transport via ABC system (n-C14:1, periplasm)
   ATP [cytosol] + H2O [cytosol] + 1,2-ditetradec-7-enoyl-sn-glycerol 3-phosphate [cytosol] => ADP [cytosol] + H+ [cytosol] + Phosphate [cytosol] + 1,2-ditetradec-7-enoyl-sn-glycerol 3-phosphate [periplasm]
   Genes: msbA [b0914]

126. phosphatidate transport via ABC system (n-C16:0, periplasm)
   ATP [cytosol] + H2O [cytosol] + 1,2-dihexadecanoyl-sn-glycerol 3-phosphate [cytosol] => ADP [cytosol] + H+ [cytosol] + Phosphate [cytosol] + 1,2-dihexadecanoyl-sn-glycerol 3-phosphate [periplasm]
   Genes: msbA [b0914]

127. phosphatidate transport via ABC system (n-C16:1, periplasm)
   ATP [cytosol] + H2O [cytosol] + 1,2-dihexadec-9-enoyl-sn-glycerol 3-phosphate [cytosol] => ADP [cytosol] + H+ [cytosol] + Phosphate [cytosol] + 1,2-dihexadec-9-enoyl-sn-glycerol 3-phosphate [periplasm]
   Genes: msbA [b0914]

128. phosphatidate transport via ABC system (n-C18:0, periplasm)
   ATP [cytosol] + H2O [cytosol] + 1,2-dioctadecanoyl-sn-glycerol 3-phosphate [cytosol] => ADP [cytosol] + H+ [cytosol] + Phosphate [cytosol] + 1,2-dioctadecanoyl-sn-glycerol 3-phosphate [periplasm]
   Genes: msbA [b0914]

129. phosphatidate transport via ABC system (n-C18:1, periplasm)
   ATP [cytosol] + H2O [cytosol] + 1,2-dioctadec-11-enoyl-sn-glycerol 3-phosphate [cytosol] => ADP [cytosol] + H+ [cytosol] + Phosphate [cytosol] + 1,2-dioctadec-11-enoyl-sn-glycerol 3-phosphate [periplasm]
   Genes: msbA [b0914]

130. phosphatidylethanolamine transport via ABC system (n-C12:0, periplasm)
   ATP [cytosol] + H2O [cytosol] + phosphatidylethanolamine (didodecanoyl, n-C12:0) [cytosol] => ADP [cytosol] + H+ [cytosol] + Phosphate [cytosol] + phosphatidylethanolamine (didodecanoyl, n-C12:0) [periplasm]
   Genes: msbA [b0914]

131. phosphatidylethanolamine transport via ABC system (n-C14:0, periplasm)
   ATP [cytosol] + H2O [cytosol] + phosphatidylethanolamine (ditetradecanoyl, n-C14:0) [cytosol] => ADP [cytosol] + H+ [cytosol] + Phosphate [cytosol] + phosphatidylethanolamine (ditetradecanoyl, n-C14:0) [periplasm]
   Genes: msbA [b0914]

132. phosphatidylethanolamine transport via ABC system (n-C14:1, periplasm)
   ATP [cytosol] + H2O [cytosol] + phosphatidylethanolamine (ditetradec-7-enoyl, n-C14:1) [cytosol] => ADP [cytosol] + H+ [cytosol] + Phosphate [cytosol] + phosphatidylethanolamine (ditetradec-7-enoyl, n-C14:1) [periplasm]
   Genes: msbA [b0914]

133. phosphatidylethanolamine transport via ABC system (n-C16:0, periplasm)
   ATP [cytosol] + H2O [cytosol] + phosphatidylethanolamine (dihexadecanoyl, n-C16:0) [cytosol] => ADP [cytosol] + H+ [cytosol] + Phosphate [cytosol] + phosphatidylethanolamine (dihexadecanoyl, n-C16:0) [periplasm]
   Genes: msbA [b0914]

134. phosphatidylethanolamine transport via ABC system (n-C16:1, periplasm)
   ATP [cytosol] + H2O [cytosol] + phosphatidylethanolamine (dihexadec-9enoyl, n-C16:1) [cytosol] => ADP [cytosol] + H+ [cytosol] + Phosphate [cytosol] + phosphatidylethanolamine (dihexadec-9enoyl, n-C16:1) [periplasm]
   Genes: msbA [b0914]

135. phosphatidylethanolamine transport via ABC system (n-C18:0, periplasm)
   ATP [cytosol] + H2O [cytosol] + phosphatidylethanolamine (dioctadecanoyl, n-C18:0) [cytosol] => ADP [cytosol] + H+ [cytosol] + Phosphate [cytosol] + phosphatidylethanolamine (dioctadecanoyl, n-C18:0) [periplasm]
   Genes: msbA [b0914]

136. phosphatidylethanolamine transport via ABC system (n-C18:1, periplasm)
   ATP [cytosol] + H2O [cytosol] + phosphatidylethanolamine (dioctadec-11-enoyl, n-C18:1) [cytosol] => ADP [cytosol] + H+ [cytosol] + Phosphate [cytosol] + phosphatidylethanolamine (dioctadec-11-enoyl, n-C18:1) [periplasm]
   Genes: msbA [b0914]

137. phosphatidylglycerol transport via ABC system (n-C12:0, periplasm)
   ATP [cytosol] + H2O [cytosol] + Phosphatidylglycerol (didodecanoyl, n-C12:0) [cytosol] => ADP [cytosol] + H+ [cytosol] + Phosphate [cytosol] + Phosphatidylglycerol (didodecanoyl, n-C12:0) [periplasm]
   Genes: msbA [b0914]

138. phosphatidylglycerol transport via ABC system (n-C14:0, periplasm)
   ATP [cytosol] + H2O [cytosol] + Phosphatidylglycerol (ditetradecanoyl, n-C14:0) [cytosol] => ADP [cytosol] + H+ [cytosol] + Phosphate [cytosol] + Phosphatidylglycerol (ditetradecanoyl, n-C14:0) [periplasm]
   Genes: msbA [b0914]

139. phosphatidylglycerol transport via ABC system (n-C14:1, periplasm)
   ATP [cytosol] + H2O [cytosol] + Phosphatidylglycerol (ditetradec-7-enoyl, n-C14:1) [cytosol] => ADP [cytosol] + H+ [cytosol] + Phosphate [cytosol] + Phosphatidylglycerol (ditetradec-7-enoyl, n-C14:1) [periplasm]
   Genes: msbA [b0914]

140. phosphatidylglycerol transport via ABC system (n-C16:0, periplasm)
   ATP [cytosol] + H2O [cytosol] + Phosphatidylglycerol (dihexadecanoyl, n-C16:0) [cytosol] => ADP [cytosol] + H+ [cytosol] + Phosphate [cytosol] + Phosphatidylglycerol (dihexadecanoyl, n-C16:0) [periplasm]
   Genes: msbA [b0914]

141. phosphatidylglycerol transport via ABC system (n-C16:1, periplasm)
   ATP [cytosol] + H2O [cytosol] + Phosphatidylglycerol (dihexadec-9-enoyl, n-C16:1) [cytosol] => ADP [cytosol] + H+ [cytosol] + Phosphate [cytosol] + Phosphatidylglycerol (dihexadec-9-enoyl, n-C16:1) [periplasm]
   Genes: msbA [b0914]

142. phosphatidylglycerol transport via ABC system (n-C18:0, periplasm)
   ATP [cytosol] + H2O [cytosol] + Phosphatidylglycerol (dioctadecanoyl, n-C18:0) [cytosol] => ADP [cytosol] + H+ [cytosol] + Phosphate [cytosol] + Phosphatidylglycerol (dioctadecanoyl, n-C18:0) [periplasm]
   Genes: msbA [b0914]

143. phosphatidylglycerol transport via ABC system (n-C18:1, periplasm)
   ATP [cytosol] + H2O [cytosol] + Phosphatidylglycerol (dioctadec-11-enoyl, n-C18:1) [cytosol] => ADP [cytosol] + H+ [cytosol] + Phosphate [cytosol] + Phosphatidylglycerol (dioctadec-11-enoyl, n-C18:1) [periplasm]
   Genes: msbA [b0914]

144. phosphatidylglycerophosphate transport via ABC system (n-C12:0, periplasm)
   ATP [cytosol] + H2O [cytosol] + Phosphatidylglycerophosphate (didodecanoyl, n-C12:0) [cytosol] => ADP [cytosol] + H+ [cytosol] + Phosphate [cytosol] + Phosphatidylglycerophosphate (didodecanoyl, n-C12:0) [periplasm]
   Genes: msbA [b0914]

145. phosphatidylglycerophosphate transport via ABC system (n-C14:0, periplasm)
   ATP [cytosol] + H2O [cytosol] + Phosphatidylglycerophosphate (ditetradecanoyl, n-C14:0) [cytosol] => ADP [cytosol] + H+ [cytosol] + Phosphate [cytosol] + Phosphatidylglycerophosphate (ditetradecanoyl, n-C14:0) [periplasm]
   Genes: msbA [b0914]

146. phosphatidylglycerophosphate transport via ABC system (n-C14:1, periplasm)
   ATP [cytosol] + H2O [cytosol] + Phosphatidylglycerophosphate (ditetradec-7-enoyl, n-C14:1) [cytosol] => ADP [cytosol] + H+ [cytosol] + Phosphate [cytosol] + Phosphatidylglycerophosphate (ditetradec-7-enoyl, n-C14:1) [periplasm]
   Genes: msbA [b0914]

147. phosphatidylglycerophosphate transport via ABC system (n-C16:0, periplasm)
   ATP [cytosol] + H2O [cytosol] + Phosphatidylglycerophosphate (dihexadecanoyl, n-C16:0) [cytosol] => ADP [cytosol] + H+ [cytosol] + Phosphate [cytosol] + Phosphatidylglycerophosphate (dihexadecanoyl, n-C16:0) [periplasm]
   Genes: msbA [b0914]

148. phosphatidylglycerophosphate transport via ABC system (n-C16:1, periplasm)
   ATP [cytosol] + H2O [cytosol] + Phosphatidylglycerophosphate (dihexadec-9-enoyl, n-C16:1) [cytosol] => ADP [cytosol] + H+ [cytosol] + Phosphate [cytosol] + Phosphatidylglycerophosphate (dihexadec-9-enoyl, n-C16:1) [periplasm]
   Genes: msbA [b0914]

149. phosphatidylglycerophosphate transport via ABC system (n-C18:0, periplasm)
   ATP [cytosol] + H2O [cytosol] + Phosphatidylglycerophosphate (dioctadecanoyl, n-C18:0) [cytosol] => ADP [cytosol] + H+ [cytosol] + Phosphate [cytosol] + Phosphatidylglycerophosphate (dioctadecanoyl, n-C18:0) [periplasm]
   Genes: msbA [b0914]

150. phosphatidylglycerophosphate transport via ABC system (n-C18:1, periplasm)
   ATP [cytosol] + H2O [cytosol] + Phosphatidylglycerophosphate (dioctadec-11-enoyl, n-C18:1) [cytosol] => ADP [cytosol] + H+ [cytosol] + Phosphate [cytosol] + Phosphatidylglycerophosphate (dioctadec-11-enoyl, n-C18:1) [periplasm]
   Genes: msbA [b0914]

151. protoheme transport via ABC system (periplasm), EC 3.6.3.41
   ATP [cytosol] + H2O [cytosol] + Protoheme [cytosol] => ADP [cytosol] + H+ [cytosol] + Phosphate [cytosol] + Protoheme [periplasm]
   Genes: ccmA [b2201] and ccmB [b2200] and ccmC [b2199] and ccmD [b2198] and ccmE [b2197]

152. Pantothenate sodium symporter (periplasm)
   Sodium [periplasm] + (R)-Pantothenate [periplasm] => Sodium [cytosol] + (R)-Pantothenate [cytosol]
   Genes: panF [b3258]

153. Na+/Propionate symporter (periplasm)
   Sodium [periplasm] + Propionate (n-C3:0) [periplasm] => Sodium [cytosol] + Propionate (n-C3:0) [cytosol]
   Genes: putP [b1015]

154. L-Prolinylglycine (Pro-Gly) transport via ABC system (periplasm)
   ATP [cytosol] + H2O [cytosol] + L-Prolinylglycine [periplasm] => ADP [cytosol] + H+ [cytosol] + Phosphate [cytosol] + L-Prolinylglycine [cytosol]
   Genes: dppA [b3544] and dppB [b3543] and dppC [b3542] and dppD [b3541] and dppF [b3540]

155. psicoselysine transport via proton symport (periplasm)
   H+ [periplasm] + psicoselysine [periplasm] => H+ [cytosol] + psicoselysine [cytosol]
   Genes: frlA [b3370]

156. pyridoxamine import
   Pyridoxamine [periplasm] => Pyridoxamine [cytosol]

157. pyridoxine import
   Pyridoxine [periplasm] => Pyridoxine [cytosol]

158. pyridoxal import
   Pyridoxal [periplasm] => Pyridoxal [cytosol]

159. D-ribose transport via ABC system (periplasm), EC 3.6.3.17
   ATP [cytosol] + H2O [cytosol] + D-Ribose [periplasm] => ADP [cytosol] + H+ [cytosol] + Phosphate [cytosol] + D-Ribose [cytosol]
   Genes: (yjfF [b4231] and ytfQ [b4227] and ytfR [b4485] and ytfT [b4230]) or (rbsA [b3749] and rbsB [b3751] and rbsC [b3750] and rbsD [b3748]) or (alsA [b4087] and alsB [b4088] and alsC [b4086])

160. L-rhamnose transport via proton symport (periplasm)
   H+ [periplasm] + L-Rhamnose [periplasm] => H+ [cytosol] + L-Rhamnose [cytosol]
   Genes: rhaT [b3907]

161. D-sorbitol transport via PEP:Pyr PTS (periplasm)
   Phosphoenolpyruvate [cytosol] + D-Sorbitol [periplasm] => Pyruvate [cytosol] + D-Sorbitol 6-phosphate [cytosol]
   Genes: ptsH [b2415] and ptsI [b2416] and srlA [b2702] and srlB [b2704] and srlE [b2703]

162. shikimate transport in via proton symport (periplasm)
   H+ [periplasm] + Shikimate [periplasm] => H+ [cytosol] + Shikimate [cytosol]
   Genes: shiA [b1981]

163. sucrose transport via PEP:Pyr  (periplasm)
   Phosphoenolpyruvate [cytosol] + Sucrose [periplasm] => Pyruvate [cytosol] + Sucrose 6-phosphate [cytosol]
   Genes: crr [b2417] and murP [b2429] and ptsH [b2415] and ptsI [b2416]

164. sulfoacetate transport via ABC system (periplasm)
   ATP [cytosol] + H2O [cytosol] + sulfoacetate [periplasm] => ADP [cytosol] + H+ [cytosol] + Phosphate [cytosol] + sulfoacetate [cytosol]
   Genes: ssuA [b0936] and ssuB [b0933] and ssuC [b0934]

165. D-tartrate transport via proton symport (3 H) (periplasm)
   3 H+ [periplasm] + D-tartrate [periplasm] => 3 H+ [cytosol] + D-tartrate [cytosol]
   Genes: dcuB [b4123]

166. taurine transport via ABC system (periplasm), EC 3.6.3.36
   ATP [cytosol] + H2O [cytosol] + Taurine [periplasm] => ADP [cytosol] + H+ [cytosol] + Phosphate [cytosol] + Taurine [cytosol]
   Genes: tauA [b0365] and tauB [b0366] and tauC [b0367]

167. thiamine transport via ABC system (periplasm)
   ATP [cytosol] + H2O [cytosol] + Thiamin [periplasm] => ADP [cytosol] + H+ [cytosol] + Phosphate [cytosol] + Thiamin [cytosol]
   Genes: thiB [b0068] and thiP [b0067] and thiQ [b0066]

168. thymine transport out via proton antiport (periplasm)
   Thymine [cytosol] + H+ [periplasm] => H+ [cytosol] + Thymine [periplasm]

169. trehalose transport via PEP:Pyr PTS (periplasm), EC 2.7.1.69
   Phosphoenolpyruvate [cytosol] + Trehalose [periplasm] => Pyruvate [cytosol] + alpha,alpha'-Trehalose 6-phosphate [cytosol]
   Genes: crr [b2417] and ptsH [b2415] and ptsI [b2416] and treB [b4240]

170. L-xylulose transport in via proton symport (periplasm)
   H+ [periplasm] + L-Xylulose [periplasm] => H+ [cytosol] + L-Xylulose [cytosol]
   Genes: yiaM [b3577] and yiaN [b3578] and yiaO [b3579]

171. D-xylose transport via ABC system (periplasm)
   ATP [cytosol] + H2O [cytosol] + D-Xylose [periplasm] => ADP [cytosol] + H+ [cytosol] + Phosphate [cytosol] + D-Xylose [cytosol]
   Genes: xylF [b3566] and xylG [b3567] and xylH [b3568]

172. D-xylose transport in via proton symport (periplasm)
   H+ [periplasm] + D-Xylose [periplasm] => H+ [cytosol] + D-Xylose [cytosol]
   Genes: xylE [b4031]

173. (R)-Propane-1,2-diol facilitated transport (periplasm)
   (R)-Propane-1,2-diol [periplasm] => (R)-Propane-1,2-diol [cytosol]

174. (R)-Propane-1,2-diol facilitated transport (periplasm)
   (R)-Propane-1,2-diol [cytosol] => (R)-Propane-1,2-diol [periplasm]

175. (S)-Propane-1,2-diol facilitated transport (periplasm)
   (S)-Propane-1,2-diol [periplasm] => (S)-Propane-1,2-diol [cytosol]

176. (S)-Propane-1,2-diol facilitated transport (periplasm)
   (S)-Propane-1,2-diol [cytosol] => (S)-Propane-1,2-diol [periplasm]

177. 5-Dehydro-D-gluconate transport via proton symport, reversible (periplasm)
   5-Dehydro-D-gluconate [periplasm] + H+ [periplasm] => 5-Dehydro-D-gluconate [cytosol] + H+ [cytosol]
   Genes: idnT [b4265]

178. 5-Dehydro-D-gluconate transport via proton symport, reversible (periplasm)
   5-Dehydro-D-gluconate [cytosol] + H+ [cytosol] => 5-Dehydro-D-gluconate [periplasm] + H+ [periplasm]
   Genes: idnT [b4265]

179. 4-aminobutyrate transport in via proton symport (periplasm)
   4-Aminobutanoate [periplasm] + H+ [periplasm] => 4-Aminobutanoate [cytosol] + H+ [cytosol]
   Genes: gabP [b2663]

180. 4-aminobutyrate/glutamate antiport (periplasm)
   4-Aminobutanoate [cytosol] + L-Glutamate [periplasm] => L-Glutamate [cytosol] + 4-Aminobutanoate [periplasm]
   Genes: gadC [b1492]

181. 4-aminobutyrate/glutamate antiport (periplasm)
   L-Glutamate [cytosol] + 4-Aminobutanoate [periplasm] => 4-Aminobutanoate [cytosol] + L-Glutamate [periplasm]
   Genes: gadC [b1492]

182. L-glutamate transport via ABC system (periplasm), EC 3.6.3.21
   ATP [cytosol] + H2O [cytosol] + L-Glutamate [periplasm] => ADP [cytosol] + L-Glutamate [cytosol] + H+ [cytosol] + Phosphate [cytosol]
   Genes: gltI [b0655] and gltJ [b0654] and gltK [b0653] and gltL [b0652]

183. L-glutamate transport via proton symport, reversible (periplasm)
   L-Glutamate [cytosol] + H+ [cytosol] => L-Glutamate [periplasm] + H+ [periplasm]
   Genes: gltP [b4077]

184. L-glutamate transport via proton symport, reversible (periplasm)
   L-Glutamate [periplasm] + H+ [periplasm] => L-Glutamate [cytosol] + H+ [cytosol]
   Genes: gltP [b4077]

185. Na+/glutamate symport (periplasm)
   L-Glutamate [periplasm] + Sodium [periplasm] => L-Glutamate [cytosol] + Sodium [cytosol]
   Genes: gltS [b3653]

186. acetoacetate transport via proton symport  (periplasm)
   Acetoacetate [periplasm] + H+ [periplasm] => Acetoacetate [cytosol] + H+ [cytosol]
   Genes: atoE [b2223]

187. acetoacetate transport via proton symport  (periplasm)
   Acetoacetate [cytosol] + H+ [cytosol] => Acetoacetate [periplasm] + H+ [periplasm]
   Genes: atoE [b2223]

188. acetaldehyde reversible transport (periplasm)
   Acetaldehyde [periplasm] => Acetaldehyde [cytosol]
   Genes: none (spontaneous)

189. acetaldehyde reversible transport (periplasm)
   Acetaldehyde [cytosol] => Acetaldehyde [periplasm]
   Genes: none (spontaneous)

190. acetate reversible transport via proton symport (periplasm)
   Acetate [periplasm] + H+ [periplasm] => Acetate [cytosol] + H+ [cytosol]

191. acetate reversible transport via proton symport (periplasm)
   Acetate [cytosol] + H+ [cytosol] => Acetate [periplasm] + H+ [periplasm]

192. Na+/Acetate symport (periplasm)
   Acetate [periplasm] + Sodium [periplasm] => Acetate [cytosol] + Sodium [cytosol]
   Genes: actP [b4067]

193. adenine transport via proton symport (reversible) (periplasm)
   Adenine [periplasm] + H+ [periplasm] => Adenine [cytosol] + H+ [cytosol]
   Genes: xanP [b3654] or adeP [b3714]

194. adenine transport via proton symport (reversible) (periplasm)
   Adenine [cytosol] + H+ [cytosol] => Adenine [periplasm] + H+ [periplasm]
   Genes: xanP [b3654] or adeP [b3714]

195. adenosine transport in via proton symport (periplasm)
   Adenosine [periplasm] + H+ [periplasm] => Adenosine [cytosol] + H+ [cytosol]
   Genes: nupG [b2964] or nupC [b2393]

196. adenosine transport in via proton symport, reversible (periplasm)
   Adenosine [cytosol] + H+ [cytosol] => Adenosine [periplasm] + H+ [periplasm]
   Genes: xapB [b2406]

197. adenosine transport in via proton symport, reversible (periplasm)
   Adenosine [periplasm] + H+ [periplasm] => Adenosine [cytosol] + H+ [cytosol]
   Genes: xapB [b2406]

198. 2-oxoglutarate reversible transport via symport (periplasm)
   2-Oxoglutarate [periplasm] + H+ [periplasm] => 2-Oxoglutarate [cytosol] + H+ [cytosol]
   Genes: kgtP [b2587]

199. 2-oxoglutarate reversible transport via symport (periplasm)
   2-Oxoglutarate [cytosol] + H+ [cytosol] => 2-Oxoglutarate [periplasm] + H+ [periplasm]
   Genes: kgtP [b2587]

200. L-alanine transport via ABC system (periplasm)
   ATP [cytosol] + H2O [cytosol] + L-Alanine [periplasm] => ADP [cytosol] + L-Alanine [cytosol] + H+ [cytosol] + Phosphate [cytosol]
   Genes: livF [b3454] and livG [b3455] and livH [b3457] and livJ [b3460] and livM [b3456]

201. L-alanine reversible transport via proton symport (periplasm)
   L-Alanine [cytosol] + H+ [cytosol] => L-Alanine [periplasm] + H+ [periplasm]

202. L-alanine transport in via proton symport (periplasm)
   L-Alanine [periplasm] + H+ [periplasm] => L-Alanine [cytosol] + H+ [cytosol]
   Genes: cycA [b4208]

203. L-alanine reversible transport via proton symport (periplasm)
   L-Alanine [periplasm] + H+ [periplasm] => L-Alanine [cytosol] + H+ [cytosol]

204. L-alanine transport in via sodium symport (periplasm)
   L-Alanine [periplasm] + Sodium [periplasm] => L-Alanine [cytosol] + Sodium [cytosol]
   Genes: yaaJ [b0007]

205. allantoin transport in via proton symport (periplasm)
   Allantoin [periplasm] + H+ [periplasm] => Allantoin [cytosol] + H+ [cytosol]
   Genes: allW [b0511]

206. allantoin transport in via proton symport (periplasm)
   Allantoin [cytosol] + H+ [cytosol] => Allantoin [periplasm] + H+ [periplasm]
   Genes: allW [b0511]

207. L-arabinose transport via ABC system (periplasm), EC 3.6.3.17
   ATP [cytosol] + H2O [cytosol] + L-Arabinose [periplasm] => ADP [cytosol] + L-Arabinose [cytosol] + H+ [cytosol] + Phosphate [cytosol]
   Genes: araF [b1901] and araG [b1900] and araH [b4460]

208. L-arabinose transport via proton symport (periplasm)
   L-Arabinose [cytosol] + H+ [cytosol] => L-Arabinose [periplasm] + H+ [periplasm]
   Genes: araE [b2841]

209. L-arabinose transport via proton symport (periplasm)
   L-Arabinose [periplasm] + H+ [periplasm] => L-Arabinose [cytosol] + H+ [cytosol]
   Genes: araE [b2841]

210. L-arabinose transport via proton antiport (periplasm)
   L-Arabinose [cytosol] + H+ [periplasm] => H+ [cytosol] + L-Arabinose [periplasm]
   Genes: ydeA [b1528]

211. Arginine/agmatine antiport (periplasm)
   Agmatine [cytosol] + L-Arginine [periplasm] => L-Arginine [cytosol] + Agmatine [periplasm]
   Genes: adiC [b4115]

212. Arginine/agmatine antiport (periplasm)
   L-Arginine [cytosol] + Agmatine [periplasm] => Agmatine [cytosol] + L-Arginine [periplasm]
   Genes: adiC [b4115]

213. arginine/ornithine antiporter (periplasm)
   Ornithine [cytosol] + L-Arginine [periplasm] => L-Arginine [cytosol] + Ornithine [periplasm]
   Genes: ydgI [b1605]

214. arginine/ornithine antiporter (periplasm)
   L-Arginine [cytosol] + Ornithine [periplasm] => Ornithine [cytosol] + L-Arginine [periplasm]
   Genes: ydgI [b1605]

215. L-arginine transport via ABC system (periplasm), EC 3.6.3.21
   ATP [cytosol] + H2O [cytosol] + L-Arginine [periplasm] => ADP [cytosol] + L-Arginine [cytosol] + H+ [cytosol] + Phosphate [cytosol]
   Genes: (argT [b2310] and hisM [b2307] and hisP [b2306] and hisQ [b2308]) or (artI [b0863] and artJ [b0860] and artM [b0861] and artP [b0864] and artQ [b0862])

216. L-arginine transport out via proton antiport (cytoplasm to periplasm)
   L-Arginine [cytosol] + H+ [periplasm] => H+ [cytosol] + L-Arginine [periplasm]
   Genes: argO [b2923]

217. putrescine/ornithine antiporter (periplasm)
   Ornithine [cytosol] + Putrescine [periplasm] => Putrescine [cytosol] + Ornithine [periplasm]
   Genes: potE [b0692]

218. ornithine transport via ABC system (periplasm), EC 3.6.3.21
   ATP [cytosol] + H2O [cytosol] + Ornithine [periplasm] => ADP [cytosol] + H+ [cytosol] + Ornithine [cytosol] + Phosphate [cytosol]
   Genes: argT [b2310] and hisM [b2307] and hisP [b2306] and hisQ [b2308]

219. putrescine/ornithine antiporter (periplasm)
   Putrescine [cytosol] + Ornithine [periplasm] => Ornithine [cytosol] + Putrescine [periplasm]
   Genes: potE [b0692]

220. putrescine transport via ABC system (periplasm), EC 3.6.3.31
   ATP [cytosol] + H2O [cytosol] + Putrescine [periplasm] => ADP [cytosol] + H+ [cytosol] + Phosphate [cytosol] + Putrescine [cytosol]
   Genes: (potF [b0854] and potG [b0855] and potH [b0856] and potI [b0857]) or (potA [b1126] and potB [b1125] and potC [b1124] and potD [b1123]) or (ydcS [b1440] and ydcT [b1441] and ydcU [b1442] and ydcV [b1443])

221. putrescine transport in via proton symport
   H+ [periplasm] + Putrescine [periplasm] => H+ [cytosol] + Putrescine [cytosol]
   Genes: puuP [b1296] or potE [b0692]

222. L-asparagine transport via ABC system (periplasm)
   ATP [cytosol] + H2O [cytosol] + L-Asparagine [periplasm] => ADP [cytosol] + L-Asparagine [cytosol] + H+ [cytosol] + Phosphate [cytosol]

223. L-asparagine reversible transport via proton symport (periplasm)
   L-Asparagine [cytosol] + H+ [cytosol] => L-Asparagine [periplasm] + H+ [periplasm]
   Genes: ansP [b1453]

224. L-asparagine reversible transport via proton symport (periplasm)
   L-Asparagine [periplasm] + H+ [periplasm] => L-Asparagine [cytosol] + H+ [cytosol]
   Genes: ansP [b1453]

225. L-aspartate transport via ABC system (periplasm), EC 3.6.3.21
   ATP [cytosol] + H2O [cytosol] + L-Aspartate [periplasm] => ADP [cytosol] + L-Aspartate [cytosol] + H+ [cytosol] + Phosphate [cytosol]
   Genes: gltI [b0655] and gltJ [b0654] and gltK [b0653] and gltL [b0652]

226. L-aspartate transport in via proton symport (periplasm) reversible
   L-Aspartate [cytosol] + H+ [cytosol] => L-Aspartate [periplasm] + H+ [periplasm]

227. Aspartate transport via proton symport (2 H) (periplasm)
   L-Aspartate [periplasm] + 2 H+ [periplasm] => L-Aspartate [cytosol] + 2 H+ [cytosol]
   Genes: dctA [b3528]

228. L-asparate transport via proton symport (3 H) (periplasm)
   L-Aspartate [periplasm] + 3 H+ [periplasm] => L-Aspartate [cytosol] + 3 H+ [cytosol]
   Genes: dcuA [b4138] or dcuB [b4123]

229. L-aspartate transport in via proton symport (periplasm)
   L-Aspartate [periplasm] + H+ [periplasm] => L-Aspartate [cytosol] + H+ [cytosol]
   Genes: gltP [b4077]

230. L-aspartate transport in via proton symport (periplasm) reversible
   L-Aspartate [periplasm] + H+ [periplasm] => L-Aspartate [cytosol] + H+ [cytosol]

231. Butyrate transport via proton symport, reversible (periplasm)
   Butyrate (n-C4:0) [periplasm] + H+ [periplasm] => Butyrate (n-C4:0) [cytosol] + H+ [cytosol]
   Genes: atoE [b2223]

232. Butyrate transport via proton symport, reversible (periplasm)
   Butyrate (n-C4:0) [cytosol] + H+ [cytosol] => Butyrate (n-C4:0) [periplasm] + H+ [periplasm]
   Genes: atoE [b2223]

233. Lysine/Cadaverine antiporter (periplasm)
   1,5-Diaminopentane [cytosol] + H+ [periplasm] + L-Lysine [periplasm] => H+ [cytosol] + L-Lysine [cytosol] + 1,5-Diaminopentane [periplasm]
   Genes: cadB [b4132]

234. L-lysine transport out via proton antiport (cytoplasm to periplasm)
   L-Lysine [cytosol] + H+ [periplasm] => H+ [cytosol] + L-Lysine [periplasm]
   Genes: argO [b2923]

235. L-lysine transport via ABC system (periplasm), EC 3.6.3.21
   ATP [cytosol] + H2O [cytosol] + L-Lysine [periplasm] => ADP [cytosol] + H+ [cytosol] + L-Lysine [cytosol] + Phosphate [cytosol]
   Genes: argT [b2310] and hisM [b2307] and hisP [b2306] and hisQ [b2308]

236. L-lysine transport in via proton symport (periplasm)
   H+ [periplasm] + L-Lysine [periplasm] => H+ [cytosol] + L-Lysine [cytosol]
   Genes: lysP [b2156]

237. citrate transport out via proton antiport (periplasm)
   Citrate [cytosol] + H+ [periplasm] => H+ [cytosol] + Citrate [periplasm]

238. Citrate transport via succinate antiport (periplasm)
   Succinate [cytosol] + Citrate [periplasm] => Citrate [cytosol] + Succinate [periplasm]
   Genes: citT [b0612]

239. succinate transport via proton symport (2 H) (periplasm)
   2 H+ [periplasm] + Succinate [periplasm] => 2 H+ [cytosol] + Succinate [cytosol]
   Genes: dctA [b3528]

240. succinate transport out via proton antiport (periplasm)
   Succinate [cytosol] + H+ [periplasm] => H+ [cytosol] + Succinate [periplasm]

241. Succintate transport via proton symport (3 H) (periplasm)
   3 H+ [periplasm] + Succinate [periplasm] => 3 H+ [cytosol] + Succinate [cytosol]
   Genes: dcuB [b4123] or dcuA [b4138]

Subsystem: Transport, Inner Membrane